Lahtvee2016 - Automatically generated model for S. cerevisiae - ref1 (BioModels MODEL1511100018): Glutamate metabolism (aminosugars metabolism)
Organism: Saccharomyces cerevisiae
12 reactions.

1. Hypothetical enzyme (U41__OLD)
   NAD(+) + (S)-1-pyrroline-5-carboxylate + 2 H2O → NADH + L-glutamate  (mitochondria)

2. Delta-1-pyrroline-5-carboxylate dehydrogenase, mitochondrial (r0578), EC 1.5.1.12
   NADP(+) + L-glutamate 5-semialdehyde + H2O → NADPH + L-glutamate  (mitochondria)

3. Glutamate decarboxylase (r0549), EC 4.1.1.15
   L-glutamate → gamma-aminobutyrate + CO2  (cytosol)

4. 4-aminobutyrate aminotransferase (UGA1_OLD), EC 2.6.1.19
   gamma-aminobutyrate + 2-oxoglutarate → succinate semialdehyde + L-glutamate  (cytosol)

5. NAD-specific glutamate dehydrogenase (r0551), EC 1.4.1.2
   NAD(+) + L-glutamate + H2O → NADH + 2-oxoglutarate + NH3  (cytosol)

6. NADP-specific glutamate dehydrogenase 1 (r0553), EC 1.4.1.4
   NADPH + 2-oxoglutarate + NH3 → NADP(+) + L-glutamate + H2O  (cytosol)

7. Glutamine synthetase (r0555), EC 6.3.1.2
   ATP + L-glutamate + NH3 → ADP + L-glutamine + phosphate  (cytosol)

8. Glucosamine--fructose-6-phosphate aminotransferase [isomerizing] (r0557), EC 2.6.1.16
   L-glutamine + beta-D-fructofuranose 6-phosphate → L-glutamate + D-glucosamine 6-phosphate  (cytosol)

9. Glucosamine-6-phosphate deaminase (r0323), EC 5.3.1.10
   D-glucosamine 6-phosphate + H2O → beta-D-fructofuranose 6-phosphate + NH3  (cytosol)

10. Glutamate synthase [NADH] (GLT1_OLD), EC 1.4.1.14
   NADH + L-glutamine + 2-oxoglutarate → NAD(+) + 2 L-glutamate  (cytosol)

11. Glutaminase A (r0556), EC 3.5.1.2
   L-glutamine + H2O → L-glutamate + NH3  (cytosol)

12. Succinate-semialdehyde dehydrogenase [NADP+] (YBR006W_OLD), EC 1.2.1.16
   NADP(+) + succinate semialdehyde + H2O → NADPH + succinate  (cytosol)